Cardiolipin Biosynthesis CL(i-12:0/i-18:0/i-18:0/i-12:0) (SMP0053223, PW054131)

Organism: Homo sapiens
Category: Disease

Description:
Cardiolipin (CL) is an important component of the inner mitochondrial membrane where it constitutes about 20% of the total lipid composition. It is essential for the optimal function of numerous enzymes that are involved in mitochondrial energy metabolism. (Wikipedia) Cardiolipin biosynthesis occurs mainly in the mitochondria, but there also exists an alternative synthesis route for CDP-diacylglycerol that takes place in the endoplasmic reticulum. This second route may supplement this pathway. All membrane-localized enzymes are coloured dark green in the image. First, dihydroxyacetone phosphate (or glycerone phosphate) from glycolysis is used by the cytosolic enzyme glycerol-3-phosphate dehydrogenase [NAD(+)] to synthesize sn-glycerol 3-phosphate. Second, the mitochondrial outer membrane enzyme glycerol-3-phosphate acyltransferase esterifies an acyl-group to the sn-1 position of sn-glycerol 3-phosphate to form 1-acyl-sn-glycerol 3-phosphate (lysophosphatidic acid or LPA). Third, the enzyme 1-acyl-sn-glycerol-3-phosphate acyltransferase converts LPA into phosphatidic acid (PA or 1,2-diacyl-sn-glycerol 3-phosphate) by esterifying an acyl-group to the sn-2 position of the glycerol backbone. PA is then transferred to the inner mitochondrial membrane to continue cardiolipin synthesis. Fourth, magnesium-dependent phosphatidate cytidylyltransferase catalyzes the conversion of PA into CDP-diacylglycerol. Fifth, CDP-diacylglycerol--glycerol-3-phosphate 3-phosphatidyltransferase synthesizes phosphatidylglycerophosphate (PGP). Sixth, phosphatidylglycerophosphatase and protein-tyrosine phosphatase dephosphorylates PGP to form phosphatidylglycerol (PG). Last, cardiolipin synthase catalyzes the synthesis of cardiolipin by transferring a phosphatidyl group from a second CDP-diacylglycerol to PG. It requires a divalent metal cation cofactor. Newly synthesized cardiolipins undergo remodeling, a process carried out by the enzyme tafazzin. A mutated tafazzin gene disrupts this post-synthetic remodeling and causes Barth syndrome (BTHS), an X-linked human disease (PMID: 16973164). BTHS patients seem to lack acyl specificity and consequently, many potential cardiolipin species can exist (PMID: 16226238).

Proteins:
Phosphatidate cytidylyltransferase 2 (CDS2, O95674); Cardiolipin synthase (CRLS1, Q9UJA2); CDP-diacylglycerol--glycerol-3-phosphate 3-phosphatidyltransferase, mitochondrial (PGS1, Q32NB8); Glycerol-3-phosphate acyltransferase 1, mitochondrial (GPAM, Q9HCL2); Glycerol-3-phosphate dehydrogenase [NAD(+)], cytoplasmic (GPD1, P21695); Phosphatidylglycerophosphatase and protein-tyrosine phosphatase 1 (PTPMT1, Q8WUK0); 1-acyl-sn-glycerol-3-phosphate acyltransferase epsilon (AGPAT5, Q9NUQ2)

Metabolites:
CDP-DG(i-12:0/i-18:0); CDP-DG(i-18:0/i-12:0); CL(i-12:0/i-18:0/i-18:0/i-12:0); Coenzyme A; Cytidine monophosphate; Cytidine triphosphate; Dihydroxyacetone phosphate; Glycerol 3-phosphate; Hydrogen Ion; Isododecanoyl-CoA; Isooctadecanoyl-CoA; LPA(i-12:0/0:0); NAD; NADH; PA(i-12:0/i-18:0); PG(i-12:0/i-18:0); PGP(i-12:0/i-18:0); Phosphate; Pyrophosphate; Water

Steps:
1. NADH + Dihydroxyacetone phosphate + Hydrogen Ion => NAD + Glycerol 3-phosphate; enzyme: Glycerol-3-phosphate dehydrogenase [NAD(+)], cytoplasmic (GPD1)
2. Isododecanoyl-CoA + Glycerol 3-phosphate => Coenzyme A + LPA(i-12:0/0:0); enzyme: Glycerol-3-phosphate acyltransferase 1, mitochondrial (GPAM)
3. LPA(i-12:0/0:0) + Isooctadecanoyl-CoA => Coenzyme A + PA(i-12:0/i-18:0); enzyme: 1-acyl-sn-glycerol-3-phosphate acyltransferase epsilon (AGPAT5)
4. Cytidine triphosphate + PA(i-12:0/i-18:0) => CDP-DG(i-12:0/i-18:0) + Pyrophosphate; enzyme: Phosphatidate cytidylyltransferase 2 (CDS2); EC 2.7.7.41
5. CDP-DG(i-12:0/i-18:0) + Glycerol 3-phosphate => Cytidine monophosphate + PGP(i-12:0/i-18:0); enzyme: CDP-diacylglycerol--glycerol-3-phosphate 3-phosphatidyltransferase, mitochondrial (PGS1); EC 2.7.8.5
6. Water + PGP(i-12:0/i-18:0) => PG(i-12:0/i-18:0) + Phosphate; enzyme: Phosphatidylglycerophosphatase and protein-tyrosine phosphatase 1 (PTPMT1)
7. CDP-DG(i-18:0/i-12:0) + PG(i-12:0/i-18:0) => Cytidine monophosphate + CL(i-12:0/i-18:0/i-18:0/i-12:0); enzyme: Cardiolipin synthase (CRLS1)

Linked pathways:
Glycolysis via Dihydroxyacetone phosphate

References:
PMID 16678169, PMID 21173190, PMID 22409430, PMID 18238778, PMID 16460752, PMID 24549054, PMID 7772607, PMID 14702039, PMID 17974005